Organism: Homo sapiens
Category: Metabolic

Summary
A triglyceride (TG, triacylglycerol, TAG, or triacylglyceride) is an ester derived from glycerol and three fatty acids. Triglycerides are the main constituents of body fat in humans and other animals, as well as vegetable fat. They are also present in the blood to enable the bidirectional transference of adipose fat and blood glucose from the liver, and are a major component of human skin oils. (Wikipedia) De novo biosynthesis of triglycerides is also known as the phosphatidic acid pathway, and it is mainly associated with the liver and adipose tissue. All membrane-localized enzymes are coloured dark green in the image. First, dihydroxyacetone phosphate (or glycerone phosphate) from glycolysis is used by the cytosolic enzyme glycerol-3-phosphate dehydrogenase [NAD(+)] to synthesize sn-glycerol 3-phosphate. Second, the mitochondrial outer membrane enzyme glycerol-3-phosphate acyltransferase esterifies an acyl-group to the sn-1 position of sn-glycerol 3-phosphate to form 1-acyl-sn-glycerol 3-phosphate (lysophosphatidic acid or LPA). The next three steps are localized to the endoplasmic reticulum membrane. The enzyme 1-acyl-sn-glycerol-3-phosphate acyltransferase converts LPA into phosphatidic acid (1,2-diacyl-sn-glycerol 3-phosphate) by esterifying an acyl-group to the sn-2 position of the glycerol backbone. Next, magnesium-dependent phosphatidate phosphatase catalyzes the conversion of phosphatidic acid into diacylglycerol. Last, the enzyme diacylglycerol O-acyltransferase synthesizes triacylglycerol from diacylglycerol and a fatty acyl-CoA.

Proteins
Glycerol-3-phosphate acyltransferase 1, mitochondrial (GPAM, Q9HCL2); Glycerol-3-phosphate dehydrogenase [NAD(+)], cytoplasmic (GPD1, P21695); 1-acyl-sn-glycerol-3-phosphate acyltransferase alpha (AGPAT1, Q99943); Diacylglycerol O-acyltransferase 1 (DGAT1, O75907); Phosphatidate phosphatase LPIN1 (LPIN1, Q14693)

Metabolites
Coenzyme A; DG(19:0/22:0/0:0); Dihydroxyacetone phosphate; Docosanoyl-CoA; Glycerol 3-phosphate; Hydrogen Ion; Isooctadecanoyl-CoA; LPA(19:0/0:0); NAD; NADH; Nonadecanoyl-CoA; PA(19:0/22:0); Phosphate; TG(19:0/22:0/i-18:0); Water

Steps
1. NADH + Dihydroxyacetone phosphate + Hydrogen Ion => NAD + Glycerol 3-phosphate; catalysed by Glycerol-3-phosphate dehydrogenase [NAD(+)], cytoplasmic (GPD1)
2. Nonadecanoyl-CoA + Glycerol 3-phosphate => Coenzyme A + LPA(19:0/0:0); catalysed by Glycerol-3-phosphate acyltransferase 1, mitochondrial (GPAM)
3. Docosanoyl-CoA + LPA(19:0/0:0) => Coenzyme A + PA(19:0/22:0); catalysed by 1-acyl-sn-glycerol-3-phosphate acyltransferase alpha (AGPAT1)
4. PA(19:0/22:0) + Water => Phosphate + DG(19:0/22:0/0:0); catalysed by Phosphatidate phosphatase LPIN1 (LPIN1)
5. Isooctadecanoyl-CoA + DG(19:0/22:0/0:0) => TG(19:0/22:0/i-18:0) + Coenzyme A; catalysed by Diacylglycerol O-acyltransferase 1 (DGAT1)

Linked pathways
Glycolysis via Dihydroxyacetone phosphate

References
PMID 18238778, PMID 21873652, PMID 16214399, PMID 8944226, PMID 24549054, PMID 7772607, PMID 14702039, PMID 17974005

Pathway: De Novo Triacylglycerol Biosynthesis TG(19:0/22:0/i-18:0) (SMP0033441, PW034343)